# Cardiolipin Biosynthesis CL(i-16:0/a-17:0/a-21:0/a-21:0) (PW375073)

Organism: Homo sapiens
Category: Metabolic

## Summary
Cardiolipin (CL) is an important component of the inner mitochondrial membrane where it constitutes about 20% of the total lipid composition. It is essential for the optimal function of numerous enzymes that are involved in mitochondrial energy metabolism (Wikipedia). Cardiolipin biosynthesis occurs mainly in the mitochondria, but there also exists an alternative synthesis route for CDP-diacylglycerol that takes place in the endoplasmic reticulum. This second route may supplement this pathway. All membrane-localized enzymes are coloured dark green in the image. First, dihydroxyacetone phosphate (or glycerone phosphate) from glycolysis is used by the cytosolic enzyme glycerol-3-phosphate dehydrogenase [NAD(+)] to synthesize sn-glycerol 3-phosphate. Second, the mitochondrial outer membrane enzyme glycerol-3-phosphate acyltransferase esterifies an acyl-group to the sn-1 position of sn-glycerol 3-phosphate to form 1-acyl-sn-glycerol 3-phosphate (lysophosphatidic acid or LPA). Third, the enzyme 1-acyl-sn-glycerol-3-phosphate acyltransferase converts LPA into phosphatidic acid (PA or 1,2-diacyl-sn-glycerol 3-phosphate) by esterifying an acyl-group to the sn-2 position of the glycerol backbone. PA is then transferred to the inner mitochondrial membrane to continue cardiolipin synthesis. Fourth, magnesium-dependent phosphatidate cytidylyltransferase catalyzes the conversion of PA into CDP-diacylglycerol. Fifth, CDP-diacylglycerol--glycerol-3-phosphate 3-phosphatidyltransferase synthesizes phosphatidylglycerophosphate (PGP). Sixth, phosphatidylglycerophosphatase and protein-tyrosine phosphatase dephosphorylates PGP to form phosphatidylglycerol (PG). Last, cardiolipin synthase catalyzes the synthesis of cardiolipin by transferring a phosphatidyl group from a second CDP-diacylglycerol to PG. It requires a divalent metal cation cofactor.

## Proteins
Glycerol-3-phosphate dehydrogenase [NAD(+)], cytoplasmic (GPD1, P21695); 1-Acyl-sn-glycerol-3-phosphate acyltransferase epsilon (AGPAT5, Q9NUQ2); Phosphatidate cytidylyltransferase 2 (CDS2, O95674); CDP-diacylglycerol--glycerol-3-phosphate 3-phosphatidyltransferase, mitochondrial (PGS1, Q32NB8); Phosphatidylglycerophosphatase and protein-tyrosine phosphatase 1 (PTPMT1, Q8WUK0); Cardiolipin synthase (CRLS1, Q9UJA2); Glycerol-3-phosphate acyltransferase

## Genes in the diagram
GPAM

## Metabolites
Anteisoheptadecanoyl-CoA; CDP-DG(a-21:0/a-21:0); CDP-DG(i-16:0/a-17:0); Coenzyme A; Cytidine monophosphate; Cytidine triphosphate; Dihydroxyacetone phosphate; Glycerol 3-phosphate; Hydrogen Ion; Isohexadecanoyl-CoA; NAD; NADH; PG(16:0/16:0); Phosphate; Pyrophosphate; Water

## Reactions among these elements
1. Dihydroxyacetone phosphate + NADH => Glycerol 3-phosphate + NAD; catalyst: Glycerol-3-phosphate dehydrogenase [NAD(+)], cytoplasmic (GPD1)

## References
PMID 16678169, PMID 21173190, PMID 22409430, PMID 18238778